# Bacterial secretion system - Bdellovibrio sp. NC01
KEGG pathway bdc03070
Organism: Bdellovibrio sp. NC01 (Prokaryotes > Bacteria > Bdellovibrionota > Bdellovibrio)
The steps and any description are KEGG's general ones. This genome's genes are matched to them by orthology.
Class: Environmental Information Processing > Membrane transport

Genes:
  DOE51_03220: TolC family protein [K12340]
  DOE51_04695: TolC family protein [K12340]
  DOE51_05930: TolC family protein [K12340]
  DOE51_08535: TolC family protein [K12340]
  DOE51_11165: hypothetical protein [K12340]
  DOE51_15500: TolC family protein [K12340]
  gspD (DOE51_07465): type II secretion system protein GspD [K02453]
  DOE51_07470: general secretion pathway protein GspC [K02452]
  gspF (DOE51_07455): type II secretion system protein GspF [K02455]
  gspG (DOE51_07450): type II secretion system protein GspG [K02456]
  DOE51_07445: type II secretion system protein [K02457]
  DOE51_07440: general secretion pathway protein GspI [K02458]
  DOE51_07435: general secretion pathway protein GspJ [K02459]
  DOE51_07430: general secretion pathway protein GspK [K02460]
  DOE51_07425: pilus assembly protein PilM [K02461]
  gspE (DOE51_07460): type II secretion system protein GspE [K02454; EC 7.4.2.8]
  secD (DOE51_11145): protein translocase subunit SecD [K03072]
  secF (DOE51_11140): protein translocase subunit SecF [K03074]
  secE (DOE51_15135): preprotein translocase subunit SecE [K03073]
  secG (DOE51_04905): preprotein translocase subunit SecG [K03075]
  DOE51_14975: preprotein translocase subunit SecY [K03076]
  yajC (DOE51_11150): preprotein translocase subunit YajC [K03210]
  DOE51_19185: membrane protein insertase [K03217]
  DOE51_01220: preprotein translocase subunit SecA [K03070; EC 7.4.2.8]
  DOE51_05460: signal recognition particle-docking protein FtsY [K03110]
  DOE51_10020: signal recognition particle protein [K03106; EC 3.6.5.4]
  DOE51_18955: preprotein translocase [K03117]
  tatC (DOE51_18950): twin-arginine translocase subunit TatC [K03118]
  DOE51_10990: twin-arginine translocase TatA/TatE family subunit [K03425]
  DOE51_10135: hypothetical protein [K03199; EC 7.4.2.8]
